De Novo Triacylglycerol Biosynthesis TG(i-20:0/8:0/a-17:0) (SMP0163992, PW165661)

Organism: Bos taurus
Category: Metabolite Pathway / Metabolic
Propagated by homology from SMP0040200

Description
A triglyceride (TG, triacylglycerol, TAG, or triacylglyceride) is an ester derived from glycerol and three fatty acids. Triglycerides are the main constituents of body fat in humans and other animals, as well as vegetable fat. They are also present in the blood to enable the bidirectional transference of adipose fat and blood glucose from the liver, and are a major component of human skin oils. (Wikipedia) De novo biosynthesis of triglycerides is also known as the phosphatidic acid pathway, and it is mainly associated with the liver and adipose tissue. All membrane-localized enzymes are coloured dark green in the image. First, dihydroxyacetone phosphate (or glycerone phosphate) from glycolysis is used by the cytosolic enzyme glycerol-3-phosphate dehydrogenase [NAD(+)] to synthesize sn-glycerol 3-phosphate. Second, the mitochondrial outer membrane enzyme glycerol-3-phosphate acyltransferase esterifies an acyl-group to the sn-1 position of sn-glycerol 3-phosphate to form 1-acyl-sn-glycerol 3-phosphate (lysophosphatidic acid or LPA). The next three steps are localized to the endoplasmic reticulum membrane. The enzyme 1-acyl-sn-glycerol-3-phosphate acyltransferase converts LPA into phosphatidic acid (1,2-diacyl-sn-glycerol 3-phosphate) by esterifying an acyl-group to the sn-2 position of the glycerol backbone. Next, magnesium-dependent phosphatidate phosphatase catalyzes the conversion of phosphatidic acid into diacylglycerol. Last, the enzyme diacylglycerol O-acyltransferase synthesizes triacylglycerol from diacylglycerol and a fatty acyl-CoA.

Reactions among these elements
1. Dihydroxyacetone phosphate + NADH => Glycerol 3-phosphate + NAD; catalyst: Glycerol-3-phosphate dehydrogenase [NAD(+)], cytoplasmic (GPD1)
2. Isoeicosanoyl-CoA + Glycerol 3-phosphate => Coenzyme A + LysoPA(i-20:0/0:0); catalyst: Glycerol-3-phosphate acyltransferase (GNPAT)
3. LysoPA(i-20:0/0:0) + Octanoyl-CoA => Coenzyme A + PA(i-20:0/8:0); catalyst: 1-Acyl-sn-glycerol-3-phosphate acyltransferase
4. PA(i-20:0/8:0) + Water => DG(i-20:0/8:0/0:0) + Phosphate; catalyst: Phosphatidate phosphatase
5. DG(i-20:0/8:0/0:0) + Anteisoheptadecanoyl-CoA => TG(i-20:0/8:0/a-17:0) + Coenzyme A; catalyst: Diacylglycerol O-acyltransferase

Proteins
Glycerol-3-phosphate dehydrogenase [NAD(+)], cytoplasmic (GPD1, Q5EA88)

Metabolites
Anteisoheptadecanoyl-CoA; Coenzyme A; DG(i-20:0/8:0/0:0); Dihydroxyacetone phosphate; Glycerol 3-phosphate; Hydrogen Ion; Isoeicosanoyl-CoA; LysoPA(i-20:0/0:0); NAD; NADH; Octanoyl-CoA; PA(i-20:0/8:0); Phosphate; TG(i-20:0/8:0/a-17:0); Water

References
PMID 16305752, PMID 16276094, PMID 11860120, PMID 19393038, PMID 11827942, PMID 12077321